Genome-scale model of Yarrowia lipolytica W29 (yhong075-sketch/iyali26_gem): Glycerolipid metabolism
Organism: Yarrowia lipolytica
28 reactions and 37 genes.

reaction | equation | compartment | EC | gene rule | PMID
R353: glycerol-3-phosphate/dihydroxyacetone phosphate acyltransferase | acyl-CoA + glycerol 3-phosphate → CoA + 1-acyl-sn-glycerol 3-phosphate | lipid particle | 2.3.1.15 | YALI1_C00230g | -
R1758: DGPP phosphatase | H2O + 1,2-diacylglycerol 3-diphosphate → H+_p+1 + phosphate + phosphatidate | vacuolar membrane | - | YALI1_B19107g | -
R1774: diacylglycerol pyrophosphate phosphatase | H2O + phosphatidate → phosphate + diglyceride | vacuolar membrane | 3.1.3.4 | YALI1_B19107g | -
R1764: DAG lipase, mitochondrion | H2O + diglyceride → H+_p+1 + 1-monoglyceride + fatty acid | mitochondria | - | YALI1_E37118g | -
R1773: diacylglycerol pyrophosphate phosphatase | phosphatidate + H2O → phosphate + diglyceride | endosomal membrane | 3.1.3.4 | YALI1_D35593g | -
R1729: PC diacylglycerol acyltransferase | phosphatidylcholine + diglyceride ⇌ triglyceride + 1-acylglycerophosphocholine | endosomal membrane | 2.3.1.158 | COBRAProtein908 | -
R1772: diacylglycerol acyltransferase | acyl-CoA + diglyceride → CoA + triglyceride | endosomal membrane | 2.3.1.20 | COBRAProtein927 | - Closed in the default model.
R1775: diacylglycerol pyrophosphate phosphatase | H2O + phosphatidate → phosphate + diglyceride | Golgi membrane | 3.1.3.4 | YALI1_B19107g | - Closed in the default model.
R1895: extracellular tributyrin hydrolysis | H2O + tributyrin → butyrate + dibutyrin | extracellular | 3.1.1.3 | LIP2 | -
R1896: extracellular dibutyrin hydrolysis | H2O + dibutyrin → butyrate + monobutyrate | extracellular | 3.1.1.34 | LIP2 | -
R1897: extracellular monobutyrate hydrolysis | H2O + monobutyrate → glycerol + butyrate | extracellular | - | COBRAProtein956 and COBRAProtein955 | -
R2069: D-Glyceraldehyde:NAD+ oxidoreductase | NADH + D-glyceraldehyde ⇌ NAD + glycerol | cytoplasm | 1.2.1.3 | YALI1_B02194g or YALI1_C04093g or COBRAProtein147 or YALI1_F31215g | -
R345: glycerol dehydrogenase (NADP-dependent) | NADP(+)_C21H28N7O17P3 + glycerol → H+_p+1 + NADPH + glycerone | cytoplasm | 1.1.1.156 | YALI1_A21000g or COBRAProtein124 or YALI1_B09211g or YALI1_B28394g or YALI1_C12619g or YALI1_C18771g or YALI1_D05111g or YALI1_E22041g or YALI1_F10224g or COBRAProtein136 | -
R131: alcohol dehydrogenase (glycerol, NADP) | H+_p+1 + NADPH + D-glyceraldehyde → NADP(+)_C21H28N7O17P3 + glycerol | cytoplasm | 1.2.1.3, 1.1.1.2, 1.1.1.21, 1.1.1.372, 1.1.1.72 | YALI1_C353g or YALI1_B20108g or YALI1_A21000g or COBRAProtein124 or YALI1_B09211g or YALI1_B28394g or YALI1_C12619g or YALI1_C18771g or YALI1_D05111g or YALI1_E22041g or YALI1_F10224g or COBRAProtein136 or YALI1_D09870g | -
R346: glycerol kinase | ATP + glycerol → ADP + glycerol 3-phosphate | cytoplasm | 2.7.1.30 | YALI1_F00654g | -
R281: dihydroxyacetone kinase | ATP + glycerone → 2 H+_p+1 + ADP + dihydroxyacetone phosphate | cytoplasm | 2.7.1.29 | YALI1_F12917g or YALI1_E24532g | -
R2090: ATP:glycerone phosphotransferase | ATP + glycerone → H+_p+1 + ADP + Glyceron phosphate | cytoplasm | 2.7.1.29 | YALI1_F02508g or YALI1_F12917g | -
R2079: D-Glyceraldehyde:NAD+ oxidoreductase | H2O + NAD + D-glyceraldehyde → H+_p+1 + NADH + D-glycerate | cytoplasm | 1.2.1.3 | YALI1_B02194g or YALI1_C04093g or COBRAProtein147 or YALI1_F31215g | -
R2093: ATP:(R)-glycerate 3-phosphotransferase | ATP + D-glycerate → ADP + 3-phosphoglycerate | cytoplasm | 2.7.1.31 | COBRAProtein1011 | -
R2145: diacylglycerol pyrophosphate phosphatase, yeast-specific | H2O + 0.01 phosphatidate → phosphate + 0.01 1,2-Diacyl-sn-glycerol | cytoplasm | - | YALI1_D35593g | -
R2165: Triacyglycerol synthesis | 0.27 palmitoyl-CoA + 0.05 stearoyl-CoA + 0.06 lauroyl-CoA + 0.1 myristoyl-CoA + 0.09 oleoyl-CoA + 0.24 linoleoyl-CoA + 0.01 1,2-Diacyl-sn-glycerol + 0.17 Hexadecenoyl-CoA + 0.02 Decanoyl-CoA → CoA + 0.01 triglyceride | cytoplasm | - | COBRAProtein1026 | -
R2274: triolein hydrolysis | triolein + 3 H2O → glycerol + 3 oleate | extracellular | - | LIP2 | -
R1715: triacylglycerol lipase | H2O + triglyceride → H+_p+1 + fatty acid + diglyceride | lipid particle | 3.1.1.3, 3.1.1.- | YALI1_D21511g or YALI1_F13550g | -
R1763: DAG lipase, lipid particle | H2O + diglyceride → H+_p+1 + fatty acid + 1-monoglyceride | lipid particle | 3.1.1.- | COBRAProtein924 | -
R1765: MAG lipase | H2O + 1-monoglyceride → H+_p+1 + glycerol + fatty acid | lipid particle | - | YALI1_C20224g | -
R1771: diacylglycerol acyltransferase | acyl-CoA + diglyceride ⇌ CoA + triglyceride | lipid particle | 2.3.1.20 | COBRAProtein927 | -
R2168: acyl-CoA:1,2-diacyl-sn-glycerol O-acyltransferase | Acyl-coA + 1,2-Diacyl-sn-glycerol → CoA + Triacylglycerol | endoplasmic reticulum | 2.3.1.20 | COBRAProtein1026 | -
R2194: triacylglycerol acylhydrolase | H2O + Triacylglycerol → 1,2-Diacyl-sn-glycerol + Hexadecanoic acid | endoplasmic reticulum | 3.1.1.-, 3.1.1.3 | YALI1_D21511g or COBRAProtein956 or YALI1_E37118g or YALI1_F13550g or COBRAProtein1041 | -